A KEGG organism pathway
Organism: Halomonas sp. 1513 (Prokaryotes > Bacteria > other Gammaproteobacteria > Halomonas) (part 3 of 9)
The steps and any description are KEGG's general ones. This genome's genes are matched to them by orthology.

## Reaction sequence 17
7. 2-Methoxy-6-all-trans-polyprenyl-1,4-benzoquinol <=> 5-Methoxy-2-methyl-3-(all-trans-polyprenyl)benzene-1,4-diol. Reaction R09737 (BWR19_02395), as in step 7 of reaction sequence 15.
8. 5-Methoxy-2-methyl-3-(all-trans-polyprenyl)benzene-1,4-diol <=> 3-Demethylubiquinol. 5-Methoxy-2-methyl-3-(all-trans-polyprenyl)benzene-1,4-diol + Prephenate + Acceptor <=> 3-Demethylubiquinol + Phenylpyruvate + CO2 + Reduced acceptor (R13441, EC 1.97.1.15). Catalysed by 2-(all-trans-polyprenyl)phenol 6-hydroxylase (prephenate) UbiU: BWR19_01535; 2-(all-trans-polyprenyl)phenol 6-hydroxylase (prephenate) UbiV: BWR19_01530.
9. 3-Demethylubiquinol <=> Ubiquinol. Reaction R12657 (BWR19_09205), as in step 9 of reaction sequence 15.

## Reaction sequence 18
1. Oxaloacetate + Propanoyl-CoA <=> 2-Methylcitrate. 2-Methylcitrate + CoA <=> Propanoyl-CoA + Oxaloacetate + H2O (R00931, EC 2.3.3.5). Catalysed by 2-methylcitrate synthase: BWR19_12845.
2. 2-Methylcitrate <=> 2-Methyl-trans-aconitate. 2-Methylcitrate <=> 2-Methyl-trans-aconitate + H2O (R11263, EC 4.2.1.117). Catalysed by 2-methylcitrate dehydratase (2-methyl-trans-aconitate forming): BWR19_12840.
3. 2-Methyl-trans-aconitate <=> (Z)-But-2-ene-1,2,3-tricarboxylate (R11264, EC 5.3.3.-). Catalysed by 2-methylaconitate isomerase: BWR19_12835.
4. (Z)-But-2-ene-1,2,3-tricarboxylate <=> (2S,3R)-3-Hydroxybutane-1,2,3-tricarboxylate. (2S,3R)-3-Hydroxybutane-1,2,3-tricarboxylate <=> (Z)-But-2-ene-1,2,3-tricarboxylate + H2O (R04425, EC 4.2.1.99). Catalysed by aconitate hydratase 2 / 2-methylisocitrate dehydratase: BWR19_10360; aconitate hydratase A / 2-methylisocitrate dehydratase: BWR19_02160, BWR19_16605.
5. (2S,3R)-3-Hydroxybutane-1,2,3-tricarboxylate <=> Succinate. (2S,3R)-3-Hydroxybutane-1,2,3-tricarboxylate <=> Pyruvate + Succinate (R00409, EC 4.1.3.30). Catalysed by isocitrate/methylisocitrate lyase: BWR19_14010; methylisocitrate lyase: BWR19_12850.
6. Succinate <=> Fumarate. Reaction R02164 (BWR19_14215, sdhB, BWR19_14225, BWR19_14220), as in step 8 of reaction sequence 3.
7. Fumarate <=> (S)-Malate. Reaction R01082 (BWR19_09320, aspA), as in step 9 of reaction sequence 3.
8. (S)-Malate <=> Oxaloacetate. Reaction R00361 (BWR19_05665), as in step 10 of reaction sequence 3.

## Reaction sequence 19
1. Phosphoenolpyruvate + D-Erythrose 4-phosphate <=> 2-Dehydro-3-deoxy-D-arabino-heptonate 7-phosphate. Phosphoenolpyruvate + D-Erythrose 4-phosphate + H2O <=> 2-Dehydro-3-deoxy-D-arabino-heptonate 7-phosphate + Orthophosphate (R01826, EC 2.5.1.54). Catalysed by 3-deoxy-7-phosphoheptulonate synthase: BWR19_02340, BWR19_11815.
2. 2-Dehydro-3-deoxy-D-arabino-heptonate 7-phosphate <=> 3-Dehydroquinate. 2-Dehydro-3-deoxy-D-arabino-heptonate 7-phosphate <=> 3-Dehydroquinate + Orthophosphate (R03083, EC 4.2.3.4). Catalysed by 3-dehydroquinate synthase: BWR19_02480.
3. 3-Dehydroquinate <=> 3-Dehydroshikimate. 3-Dehydroquinate <=> 3-Dehydroshikimate + H2O (R03084, EC 4.2.1.10). Catalysed by 3-dehydroquinate dehydratase II: BWR19_16850.
4. 3-Dehydroshikimate <=> Shikimate. Shikimate + NADP+ <=> 3-Dehydroshikimate + NADPH + H+ (R02413, EC 1.1.1.25). Catalysed by shikimate dehydrogenase: BWR19_16110.
5. Shikimate <=> Shikimate 3-phosphate. ATP + Shikimate <=> ADP + Shikimate 3-phosphate (R02412, EC 2.7.1.71). Catalysed by shikimate kinase: BWR19_02475.
6. Shikimate 3-phosphate <=> 5-O-(1-Carboxyvinyl)-3-phosphoshikimate. Phosphoenolpyruvate + Shikimate 3-phosphate <=> Orthophosphate + 5-O-(1-Carboxyvinyl)-3-phosphoshikimate (R03460, EC 2.5.1.19). Catalysed by cyclohexadieny/prephenate dehydrogenase / 3-phosphoshikimate 1-carboxyvinyltransferase: BWR19_08095.
7. 5-O-(1-Carboxyvinyl)-3-phosphoshikimate <=> Chorismate. 5-O-(1-Carboxyvinyl)-3-phosphoshikimate <=> Chorismate + Orthophosphate (R01714, EC 4.2.3.5). Catalysed by chorismate synthase: BWR19_13140.

## Reaction sequence 20
1. D-Erythrose 4-phosphate <=> 4-Phospho-D-erythronate. D-Erythrose 4-phosphate + NAD+ + H2O <=> 4-Phospho-D-erythronate + NADH + H+ (R01825, EC 1.2.1.72). Catalysed by D-erythrose 4-phosphate dehydrogenase: gapA (BWR19_17900).
2. 4-Phospho-D-erythronate <=> 2-Oxo-3-hydroxy-4-phosphobutanoate. 4-Phospho-D-erythronate + NAD+ <=> 2-Oxo-3-hydroxy-4-phosphobutanoate + NADH + H+ (R04210, EC 1.1.1.290). Catalysed by erythronate-4-phosphate dehydrogenase: BWR19_13850.
3. 2-Oxo-3-hydroxy-4-phosphobutanoate <=> O-Phospho-4-hydroxy-L-threonine. O-Phospho-4-hydroxy-L-threonine + 2-Oxoglutarate <=> 2-Oxo-3-hydroxy-4-phosphobutanoate + L-Glutamate (R05085, EC 2.6.1.52). Catalysed by phosphoserine aminotransferase: BWR19_08085.
4. O-Phospho-4-hydroxy-L-threonine <=> 2-Amino-3-oxo-4-phosphonooxybutyrate. O-Phospho-4-hydroxy-L-threonine + NAD+ <=> 2-Amino-3-oxo-4-phosphonooxybutyrate + NADH + H+ (R05681, EC 1.1.1.262). Catalysed by 4-hydroxythreonine-4-phosphate dehydrogenase: BWR19_03770.
5. 2-Amino-3-oxo-4-phosphonooxybutyrate <=> 3-Amino-2-oxopropyl phosphate. 2-Amino-3-oxo-4-phosphonooxybutyrate <=> 3-Amino-2-oxopropyl phosphate + CO2 (R07406, EC 1.1.1.262). Catalysed by 4-hydroxythreonine-4-phosphate dehydrogenase: BWR19_03770.
6. 3-Amino-2-oxopropyl phosphate <=> Pyridoxine phosphate. 3-Amino-2-oxopropyl phosphate + 1-Deoxy-D-xylulose 5-phosphate <=> Pyridoxine phosphate + Orthophosphate + 2 H2O (R05838, EC 2.6.99.2). Catalysed by pyridoxine 5-phosphate synthase: BWR19_11755.
7. Pyridoxine phosphate <=> Pyridoxal phosphate. Pyridoxine phosphate + Oxygen <=> Hydrogen peroxide + Pyridoxal phosphate (R00278, EC 1.4.3.5). Catalysed by pyridoxamine 5'-phosphate oxidase: BWR19_09015.

## Reaction sequence 21
1. Betaine <=> N,N-Dimethylglycine. Betaine + NADH + H+ + Oxygen <=> N,N-Dimethylglycine + NAD+ + Formaldehyde + H2O (R13016, EC 1.14.13.251). Catalysed by glycine betaine monooxygenase A: BWR19_03990; glycine betaine monooxygenase B: BWR19_03995.
2. N,N-Dimethylglycine <=> Sarcosine. N,N-Dimethylglycine + 2 Oxidized ferredoxin + H2O <=> Sarcosine + Formaldehyde + 2 Reduced ferredoxin + 2 H+ (R13028, EC 1.5.7.3). Catalysed by N,N-dimethylglycine/sarcosine dehydrogenase: BWR19_03885; N,N-dimethylglycine/sarcosine dehydrogenase ferredoxin subunit: BWR19_03890; N,N-dimethylglycine/sarcosine catabolism electron transfer flavoprotein subunit alpha: BWR19_03895; N,N-dimethylglycine/sarcosine catabolism electron transfer flavoprotein subunit beta: BWR19_03900.
3. Sarcosine <=> Glycine. Sarcosine + H2O + Oxygen <=> Glycine + Formaldehyde + Hydrogen peroxide (R00610, EC 1.5.3.1). Catalysed by sarcosine oxidase, subunit alpha: BWR19_04035; sarcosine oxidase, subunit beta: BWR19_04025; sarcosine oxidase, subunit delta: BWR19_04030; sarcosine oxidase, subunit gamma: BWR19_04040. Alternatively: Sarcosine + Tetrahydrofolate + Oxygen <=> Glycine + 5,10-Methylenetetrahydrofolate + Hydrogen peroxide (R12967, EC 1.5.3.24). Catalysed by sarcosine oxidase, subunit alpha: BWR19_04035; sarcosine oxidase, subunit beta: BWR19_04025; sarcosine oxidase, subunit delta: BWR19_04030; sarcosine oxidase, subunit gamma: BWR19_04040. Alternatively: Sarcosine + 2 Oxidized ferredoxin + H2O <=> Glycine + Formaldehyde + 2 Reduced ferredoxin + 2 H+ (R13029, EC 1.5.7.3). Catalysed by N,N-dimethylglycine/sarcosine dehydrogenase: BWR19_03885; N,N-dimethylglycine/sarcosine dehydrogenase ferredoxin subunit: BWR19_03890; N,N-dimethylglycine/sarcosine catabolism electron transfer flavoprotein subunit alpha: BWR19_03895; N,N-dimethylglycine/sarcosine catabolism electron transfer flavoprotein subunit beta: BWR19_03900.
4. Glycine <=> L-Serine. 5,10-Methylenetetrahydrofolate + Glycine + H2O <=> Tetrahydrofolate + L-Serine (R00945, EC 2.1.2.1). Catalysed by glycine hydroxymethyltransferase: glyA (BWR19_04020), glyA (BWR19_05405).
5. L-Serine <=> Pyruvate. L-Serine <=> Pyruvate + Ammonia (R00220, EC 4.3.1.17, 4.3.1.19). Catalysed by L-serine dehydratase: BWR19_03840; threonine dehydratase: BWR19_00095.

## Reaction sequence 22
1. D-Fructose 6-phosphate <=> D-Glucosamine 6-phosphate. L-Glutamine + D-Fructose 6-phosphate <=> L-Glutamate + D-Glucosamine 6-phosphate (R00768, EC 2.6.1.16). Catalysed by glutamine---fructose-6-phosphate transaminase (isomerizing): BWR19_18755.
2. D-Glucosamine 6-phosphate <=> alpha-D-Glucosamine 1-phosphate. alpha-D-Glucosamine 1-phosphate <=> D-Glucosamine 6-phosphate (R02060, EC 5.4.2.10). Catalysed by phosphoglucosamine mutase: BWR19_01210.
3. alpha-D-Glucosamine 1-phosphate <=> N-Acetyl-alpha-D-glucosamine 1-phosphate. Acetyl-CoA + alpha-D-Glucosamine 1-phosphate <=> CoA + N-Acetyl-alpha-D-glucosamine 1-phosphate (R05332, EC 2.3.1.157). Catalysed by bifunctional UDP-N-acetylglucosamine pyrophosphorylase / glucosamine-1-phosphate N-acetyltransferase: BWR19_18760.
4. N-Acetyl-alpha-D-glucosamine 1-phosphate <=> UDP-N-acetyl-alpha-D-glucosamine. UTP + N-Acetyl-alpha-D-glucosamine 1-phosphate <=> Diphosphate + UDP-N-acetyl-alpha-D-glucosamine (R00416, EC 2.7.7.23). Catalysed by bifunctional UDP-N-acetylglucosamine pyrophosphorylase / glucosamine-1-phosphate N-acetyltransferase: BWR19_18760.
5. UDP-N-acetyl-alpha-D-glucosamine <=> UDP-N-acetyl-3-(1-carboxyvinyl)-D-glucosamine. Phosphoenolpyruvate + UDP-N-acetyl-alpha-D-glucosamine <=> UDP-N-acetyl-3-(1-carboxyvinyl)-D-glucosamine + Orthophosphate (R00660, EC 2.5.1.7). Catalysed by UDP-N-acetylglucosamine 1-carboxyvinyltransferase: BWR19_10150, BWR19_12290.
6. UDP-N-acetyl-3-(1-carboxyvinyl)-D-glucosamine <=> UDP-N-acetylmuramate. UDP-N-acetylmuramate + NAD+ <=> UDP-N-acetyl-3-(1-carboxyvinyl)-D-glucosamine + NADH + H+ (R03191, EC 1.3.1.98). Catalysed by UDP-N-acetylmuramate dehydrogenase: BWR19_10145, BWR19_12025. Alternatively: UDP-N-acetylmuramate + NADP+ <=> UDP-N-acetyl-3-(1-carboxyvinyl)-D-glucosamine + NADPH + H+ (R03192, EC 1.3.1.98). Catalysed by UDP-N-acetylmuramate dehydrogenase: BWR19_10145, BWR19_12025.

## Reaction sequence 23
1. Chorismate <=> Anthranilate. Chorismate + Ammonia <=> Anthranilate + Pyruvate + H2O (R00985, EC 4.1.3.27). Catalysed by anthranilate synthase component I: BWR19_13030; anthranilate synthase component II: BWR19_12975. Alternatively: Chorismate + L-Glutamine <=> Anthranilate + Pyruvate + L-Glutamate (R00986, EC 4.1.3.27). Catalysed by anthranilate synthase component I: BWR19_13030; anthranilate synthase component II: BWR19_12975.
2. Anthranilate <=> N-(5-Phospho-D-ribosyl)anthranilate. N-(5-Phospho-D-ribosyl)anthranilate + Diphosphate <=> Anthranilate + 5-Phospho-alpha-D-ribose 1-diphosphate (R01073, EC 2.4.2.18). Catalysed by anthranilate phosphoribosyltransferase: BWR19_12970.
3. N-(5-Phospho-D-ribosyl)anthranilate <=> 1-(2-Carboxyphenylamino)-1-deoxy-D-ribulose 5-phosphate (R03509, EC 5.3.1.24). Catalysed by phosphoribosylanthranilate isomerase: BWR19_07395.
4. 1-(2-Carboxyphenylamino)-1-deoxy-D-ribulose 5-phosphate <=> Indoleglycerol phosphate. 1-(2-Carboxyphenylamino)-1-deoxy-D-ribulose 5-phosphate <=> Indoleglycerol phosphate + CO2 + H2O (R03508, EC 4.1.1.48). Catalysed by indole-3-glycerol phosphate synthase: trpC (BWR19_12965).
5. Indoleglycerol phosphate <=> L-Tryptophan. L-Serine + Indoleglycerol phosphate <=> L-Tryptophan + D-Glyceraldehyde 3-phosphate + H2O (R02722, EC 4.2.1.20). Catalysed by tryptophan synthase alpha chain: BWR19_07410; tryptophan synthase beta chain: BWR19_07405.

## Reaction sequence 24
1. L-Glutamate <=> N-Acetyl-L-glutamate. Acetyl-CoA + L-Glutamate <=> CoA + N-Acetyl-L-glutamate (R00259, EC 2.3.1.1). Catalysed by glutamate N-acetyltransferase / amino-acid N-acetyltransferase: BWR19_12100; amino-acid N-acetyltransferase: BWR19_02780.
2. N-Acetyl-L-glutamate <=> N-Acetyl-L-glutamate 5-phosphate. ATP + N-Acetyl-L-glutamate <=> ADP + N-Acetyl-L-glutamate 5-phosphate (R02649, EC 2.7.2.8). Catalysed by acetylglutamate kinase: BWR19_02085.
3. N-Acetyl-L-glutamate 5-phosphate <=> N-Acetyl-L-glutamate 5-semialdehyde. N-Acetyl-L-glutamate 5-semialdehyde + Orthophosphate + NADP+ <=> N-Acetyl-L-glutamate 5-phosphate + NADPH + H+ (R03443, EC 1.2.1.38). Catalysed by N-acetyl-gamma-glutamyl-phosphate reductase: BWR19_04990.
4. N-Acetyl-L-glutamate 5-semialdehyde <=> N-Acetylornithine. N-Acetylornithine + 2-Oxoglutarate <=> N-Acetyl-L-glutamate 5-semialdehyde + L-Glutamate (R02283, EC 2.6.1.11). Catalysed by acetylornithine/N-succinyldiaminopimelate aminotransferase: BWR19_15730.
5. N-Acetylornithine <=> L-Ornithine. N-Acetylornithine + H2O <=> Acetate + L-Ornithine (R00669, EC 3.5.1.16). Catalysed by acetylornithine deacetylase: BWR19_04545, BWR19_11035. Alternatively: N-Acetylornithine + L-Glutamate <=> L-Ornithine + N-Acetyl-L-glutamate (R02282, EC 2.3.1.35). Catalysed by glutamate N-acetyltransferase / amino-acid N-acetyltransferase: BWR19_12100.

## Reaction sequence 25
1. L-Aspartate <=> 4-Phospho-L-aspartate. Reaction R00480 (BWR19_02540, BWR19_01045), as in step 1 of reaction sequence 10.
2. 4-Phospho-L-aspartate <=> L-Aspartate 4-semialdehyde. Reaction R02291 (BWR19_07365), as in step 2 of reaction sequence 10.
3. L-Aspartate 4-semialdehyde <=> L-Homoserine. L-Homoserine + NAD+ <=> L-Aspartate 4-semialdehyde + NADH + H+ (R01773, EC 1.1.1.3). Catalysed by homoserine dehydrogenase: BWR19_01980; bifunctional aspartokinase / homoserine dehydrogenase 1: BWR19_01045. Alternatively: L-Homoserine + NADP+ <=> L-Aspartate 4-semialdehyde + NADPH + H+ (R01775, EC 1.1.1.3). Catalysed by homoserine dehydrogenase: BWR19_01980; bifunctional aspartokinase / homoserine dehydrogenase 1: BWR19_01045.
4. L-Homoserine <=> O-Phospho-L-homoserine. ATP + L-Homoserine <=> ADP + O-Phospho-L-homoserine (R01771, EC 2.7.1.39). Catalysed by homoserine kinase type II: BWR19_17010.
5. O-Phospho-L-homoserine <=> L-Threonine. O-Phospho-L-homoserine + H2O <=> L-Threonine + Orthophosphate (R01466, EC 4.2.3.1). Catalysed by threonine synthase: BWR19_01985.

## Reaction sequence 26
1. UDP <=> dUDP. Reaction R02018 (BWR19_04065, BWR19_16420, BWR19_04070, BWR19_16425), as in step 7 of reaction sequence 16.
2. dUDP <=> dUTP. Reaction R02331 (BWR19_16015), as in step 8 of reaction sequence 16.
3. dUTP <=> dUMP. dUTP + H2O <=> dUMP + Diphosphate (R02100, EC 3.6.1.23). Catalysed by dUTP diphosphatase: BWR19_02095.
4. dUMP <=> dTMP. dUMP + 5,10-Methylenetetrahydrofolate <=> Dihydrofolate + dTMP (R02101, EC 2.1.1.45). Catalysed by thymidylate synthase: BWR19_05700.
5. dTMP <=> dTDP. ATP + dTMP <=> ADP + dTDP (R02094, EC 2.7.4.9). Catalysed by dTMP kinase: BWR19_11950.
6. dTDP <=> dTTP. ATP + dTDP <=> ADP + dTTP (R02093, EC 2.7.4.6). Catalysed by nucleoside-diphosphate kinase: BWR19_16015.

## Reaction sequence 27 (genes listed for only part of it)
1. AMP <=> IMP. Reaction R00181. No gene is listed for this step.
2. IMP <=> Inosine. IMP + H2O <=> Inosine + Orthophosphate (R01126, EC 3.1.3.5, 3.1.3.-). Catalysed by 5'/3'-nucleotidase: BWR19_05315; GMP/IMP 5'-nucleotidase: BWR19_05555.
3. From the substrate of step 1: AMP <=> Adenosine. AMP + H2O <=> Adenosine + Orthophosphate (R00183, EC 3.1.3.5). Catalysed by 5'/3'-nucleotidase: BWR19_05315.
4. Adenosine <=> Inosine. Adenosine + H2O <=> Inosine + Ammonia (R01560, EC 3.5.4.4). Catalysed by purine-nucleoside/S-methyl-5'-thioadenosine phosphorylase / adenosine deaminase: BWR19_17275.
5. Inosine <=> Hypoxanthine. Inosine + Orthophosphate <=> Hypoxanthine + alpha-D-Ribose 1-phosphate (R01863, EC 2.4.2.1). Catalysed by purine-nucleoside phosphorylase: BWR19_04715; purine-nucleoside/S-methyl-5'-thioadenosine phosphorylase / adenosine deaminase: BWR19_17275.
6. Hypoxanthine <=> Xanthine. Hypoxanthine + NAD+ + H2O <=> Xanthine + NADH + H+ (R01768, EC 1.17.1.4). Catalysed by xanthine dehydrogenase small subunit: BWR19_08885; xanthine dehydrogenase large subunit: BWR19_08880.
7. Xanthine <=> Urate. Xanthine + NAD+ + H2O <=> Urate + NADH + H+ (R02103, EC 1.17.1.4). Catalysed by xanthine dehydrogenase small subunit: BWR19_08885; xanthine dehydrogenase large subunit: BWR19_08880.

## Reaction sequence 28
1. IMP <=> Xanthosine 5'-phosphate. IMP + NAD+ + H2O <=> Xanthosine 5'-phosphate + NADH + H+ (R01130, EC 1.1.1.205). Catalysed by IMP dehydrogenase: BWR19_02815.
2. Xanthosine 5'-phosphate <=> GMP. ATP + Xanthosine 5'-phosphate + Ammonia <=> AMP + Diphosphate + GMP (R01230, EC 6.3.5.2). Catalysed by GMP synthase (glutamine-hydrolysing): BWR19_02820. Alternatively: ATP + Xanthosine 5'-phosphate + L-Glutamine + H2O <=> AMP + Diphosphate + GMP + L-Glutamate (R01231, EC 6.3.5.2). Catalysed by GMP synthase (glutamine-hydrolysing): BWR19_02820.
3. GMP <=> GDP. ATP + GMP <=> ADP + GDP (R00332, EC 2.7.4.8). Catalysed by guanylate kinase: BWR19_18585.
4. GDP <=> GTP. ATP + GDP <=> ADP + GTP (R00330, EC 2.7.4.6). Catalysed by nucleoside-diphosphate kinase: BWR19_16015.

## Reaction sequence 29
1. UMP <=> UDP. ATP + UMP <=> ADP + UDP (R00158, EC 2.7.4.22). Catalysed by uridylate kinase: BWR19_02235.
2. UDP <=> UTP. ATP + UDP <=> ADP + UTP (R00156, EC 2.7.4.6). Catalysed by nucleoside-diphosphate kinase: BWR19_16015.
3. UTP <=> CTP. ATP + UTP + Ammonia <=> ADP + Orthophosphate + CTP (R00571, EC 6.3.4.2). Catalysed by CTP synthase: pyrG (BWR19_02495). Alternatively: ATP + UTP + L-Glutamine + H2O <=> ADP + Orthophosphate + CTP + L-Glutamate (R00573, EC 6.3.4.2). Catalysed by CTP synthase: pyrG.
4. CTP <=> CDP. ATP + CDP <=> ADP + CTP (R00570, EC 2.7.4.6). Catalysed by nucleoside-diphosphate kinase: BWR19_16015.

## Reaction sequence 30
1. L-Aspartate <=> 4-Phospho-L-aspartate. Reaction R00480 (BWR19_02540, BWR19_01045), as in step 1 of reaction sequence 10.
2. 4-Phospho-L-aspartate <=> L-Aspartate 4-semialdehyde. Reaction R02291 (BWR19_07365), as in step 2 of reaction sequence 10.
3. L-Aspartate 4-semialdehyde <=> L-2,4-Diaminobutanoate. L-Glutamate + L-Aspartate 4-semialdehyde <=> 2-Oxoglutarate + L-2,4-Diaminobutanoate (R06977, EC 2.6.1.76). Catalysed by diaminobutyrate-2-oxoglutarate transaminase: BWR19_09140; L-2,4-diaminobutyrate transaminase: BWR19_14445.
4. L-2,4-Diaminobutanoate <=> N(gamma)-Acetyldiaminobutyrate. L-2,4-Diaminobutanoate + Acetyl-CoA <=> N(gamma)-Acetyldiaminobutyrate + CoA (R06978, EC 2.3.1.178). Catalysed by L-2,4-diaminobutyric acid acetyltransferase: BWR19_09145.
5. N(gamma)-Acetyldiaminobutyrate <=> Ectoine. N(gamma)-Acetyldiaminobutyrate <=> H2O + Ectoine (R06979, EC 4.2.1.108). Catalysed by L-ectoine synthase: BWR19_09135.

## Reaction sequence 31
1. Sedoheptulose 7-phosphate <=> D-glycero-beta-D-manno-Heptose 7-phosphate (R05645, EC 5.3.1.28). Catalysed by D-sedoheptulose 7-phosphate isomerase: BWR19_12215.
2. D-glycero-beta-D-manno-Heptose 7-phosphate <=> D-glycero-beta-D-manno-Heptose 1,7-bisphosphate. ATP + D-glycero-beta-D-manno-Heptose 7-phosphate <=> ADP + D-glycero-beta-D-manno-Heptose 1,7-bisphosphate (R05646, EC 2.7.1.167). Catalysed by D-beta-D-heptose 7-phosphate kinase / D-beta-D-heptose 1-phosphate adenosyltransferase: BWR19_00080.
3. D-glycero-beta-D-manno-Heptose 1,7-bisphosphate <=> D-glycero-beta-D-manno-Heptose 1-phosphate. D-glycero-beta-D-manno-Heptose 1,7-bisphosphate + H2O <=> D-glycero-beta-D-manno-Heptose 1-phosphate + Orthophosphate (R05647, EC 3.1.3.82). Catalysed by D-glycero-D-manno-heptose 1,7-bisphosphate phosphatase: BWR19_00025.
4. D-glycero-beta-D-manno-Heptose 1-phosphate <=> ADP-D-glycero-beta-D-manno-heptose. ATP + D-glycero-beta-D-manno-Heptose 1-phosphate <=> Diphosphate + ADP-D-glycero-beta-D-manno-heptose (R05644, EC 2.7.7.70). Catalysed by D-beta-D-heptose 7-phosphate kinase / D-beta-D-heptose 1-phosphate adenosyltransferase: BWR19_00080.
5. ADP-D-glycero-beta-D-manno-heptose <=> ADP-L-glycero-beta-D-manno-heptose (R05176, EC 5.1.3.20). Catalysed by ADP-L-glycero-D-manno-heptose 6-epimerase: BWR19_00040.

## Reaction sequence 32
1. L-Aspartate <=> Iminoaspartate. L-Aspartate + Oxygen <=> Iminoaspartate + Hydrogen peroxide (R00481, EC 1.4.3.16). Catalysed by L-aspartate oxidase: BWR19_10905.
2. Iminoaspartate <=> Quinolinate. Quinolinate + 2 H2O + Orthophosphate <=> Iminoaspartate + Glycerone phosphate (R04292, EC 2.5.1.72). Catalysed by quinolinate synthase: BWR19_03170.
3. Quinolinate <=> Nicotinate D-ribonucleotide. Nicotinate D-ribonucleotide + Diphosphate + CO2 <=> Quinolinate + 5-Phospho-alpha-D-ribose 1-diphosphate (R03348, EC 2.4.2.19). Catalysed by nicotinate-nucleotide pyrophosphorylase (carboxylating): BWR19_03220.
4. Nicotinate D-ribonucleotide <=> Deamino-NAD+. ATP + Nicotinate D-ribonucleotide <=> Diphosphate + Deamino-NAD+ (R03005, EC 2.7.7.1, 2.7.7.18). Catalysed by nicotinate-nucleotide adenylyltransferase: BWR19_07675; bifunctional NMN adenylyltransferase/nudix hydrolase: BWR19_09305.
5. Deamino-NAD+ <=> NAD+. ATP + Deamino-NAD+ + L-Glutamine + H2O <=> AMP + Diphosphate + NAD+ + L-Glutamate (R00257, EC 6.3.5.1). Catalysed by NAD+ synthase (glutamine-hydrolysing): BWR19_17290.

## Reaction sequence 33
1. Pantothenate <=> D-4'-Phosphopantothenate. ATP + Pantothenate <=> ADP + D-4'-Phosphopantothenate (R03018, EC 2.7.1.33). Catalysed by type III pantothenate kinase: BWR19_17745.
2. D-4'-Phosphopantothenate <=> (R)-4'-Phosphopantothenoyl-L-cysteine. CTP + D-4'-Phosphopantothenate + L-Cysteine <=> CMP + Diphosphate + (R)-4'-Phosphopantothenoyl-L-cysteine (R04231, EC 6.3.2.5). Catalysed by phosphopantothenoylcysteine decarboxylase / phosphopantothenate---cysteine ligase: BWR19_02100.
3. (R)-4'-Phosphopantothenoyl-L-cysteine <=> Pantetheine 4'-phosphate. (R)-4'-Phosphopantothenoyl-L-cysteine <=> Pantetheine 4'-phosphate + CO2 (R03269, EC 4.1.1.36). Catalysed by phosphopantothenoylcysteine decarboxylase / phosphopantothenate---cysteine ligase: BWR19_02100.
4. Pantetheine 4'-phosphate <=> Dephospho-CoA. ATP + Pantetheine 4'-phosphate <=> Diphosphate + Dephospho-CoA (R03035, EC 2.7.7.3). Catalysed by pantetheine-phosphate adenylyltransferase: BWR19_16885.
5. Dephospho-CoA <=> CoA. ATP + Dephospho-CoA <=> ADP + CoA (R00130, EC 2.7.1.24). Catalysed by dephospho-CoA kinase: BWR19_07965.

## Reaction sequence 34
1. Pimeloyl-[acyl-carrier protein] <=> 8-Amino-7-oxononanoate. Pimeloyl-[acyl-carrier protein] + L-Alanine <=> 8-Amino-7-oxononanoate + Acyl-carrier protein + CO2 (R10124, EC 2.3.1.47). Catalysed by 8-amino-7-oxononanoate synthase: BWR19_07540.
2. New starting compound: Pimeloyl-CoA <=> 8-Amino-7-oxononanoate. Pimeloyl-CoA + L-Alanine <=> 8-Amino-7-oxononanoate + CoA + CO2 (R03210, EC 2.3.1.47). Catalysed by 8-amino-7-oxononanoate synthase: BWR19_07540.
3. 8-Amino-7-oxononanoate <=> 7,8-Diaminononanoate. S-Adenosyl-L-methionine + 8-Amino-7-oxononanoate <=> S-Adenosyl-4-methylthio-2-oxobutanoate + 7,8-Diaminononanoate (R03231, EC 2.6.1.62). Catalysed by adenosylmethionine---8-amino-7-oxononanoate aminotransferase: BWR19_08290.
4. 7,8-Diaminononanoate <=> Dethiobiotin. ATP + 7,8-Diaminononanoate + CO2 <=> ADP + Orthophosphate + Dethiobiotin (R03182, EC 6.3.3.3). Catalysed by dethiobiotin synthetase: BWR19_07525.
5. Dethiobiotin <=> Biotin. Dethiobiotin + Sulfur donor + 2 S-Adenosyl-L-methionine + 2 e- + 2 H+ <=> Biotin + 2 L-Methionine + 2 5'-Deoxyadenosine (R01078, EC 2.8.1.6). Catalysed by biotin synthase: BWR19_07545.

## Reaction sequence 35
1. D-Galactonate <=> 2-Dehydro-3-deoxy-D-galactonate. D-Galactonate <=> 2-Dehydro-3-deoxy-D-galactonate + H2O (R03033, EC 4.2.1.6). Catalysed by galactonate dehydratase: BWR19_03585.
2. 2-Dehydro-3-deoxy-D-galactonate <=> 2-Dehydro-3-deoxy-6-phospho-D-galactonate. ATP + 2-Dehydro-3-deoxy-D-galactonate <=> ADP + 2-Dehydro-3-deoxy-6-phospho-D-galactonate (R03387, EC 2.7.1.58). Catalysed by 2-dehydro-3-deoxygalactonokinase: BWR19_03590.
3. 2-Dehydro-3-deoxy-6-phospho-D-galactonate <=> D-Glyceraldehyde 3-phosphate. 2-Dehydro-3-deoxy-6-phospho-D-galactonate <=> Pyruvate + D-Glyceraldehyde 3-phosphate (R01064, EC 4.1.2.21). Catalysed by 2-dehydro-3-deoxyphosphogalactonate aldolase: BWR19_03595.
4. D-Glyceraldehyde 3-phosphate <=> 3-Phospho-D-glyceroyl phosphate. Reaction R01061 (BWR19_05285, BWR19_07905), as in step 6 of reaction sequence 9.
5. 3-Phospho-D-glyceroyl phosphate <=> 3-Phospho-D-glycerate. Reaction R01512 (BWR19_17905), as in step 7 of reaction sequence 9.

## Reaction sequence 36
1. IMP <=> N6-(1,2-Dicarboxyethyl)-AMP. GTP + IMP + L-Aspartate <=> GDP + Orthophosphate + N6-(1,2-Dicarboxyethyl)-AMP (R01135, EC 6.3.4.4). Catalysed by adenylosuccinate synthase: BWR19_06090.
2. N6-(1,2-Dicarboxyethyl)-AMP <=> AMP. N6-(1,2-Dicarboxyethyl)-AMP <=> Fumarate + AMP (R01083, EC 4.3.2.2). Catalysed by adenylosuccinate lyase: BWR19_13995.
3. AMP <=> ADP. ATP + AMP <=> 2 ADP (R00127, EC 2.7.4.3). Catalysed by adenylate kinase: BWR19_03240.
4. ADP <=> ATP. ATP + NDP <=> ADP + Nucleoside triphosphate (R00331, EC 2.7.4.6). Catalysed by nucleoside-diphosphate kinase: BWR19_16015.

## Reaction sequence 37
1. D-Ribulose 5-phosphate <=> D-Arabinose 5-phosphate. D-Arabinose 5-phosphate <=> D-Ribulose 5-phosphate (R01530, EC 5.3.1.13). Catalysed by arabinose-5-phosphate isomerase: BWR19_12330.
2. D-Arabinose 5-phosphate <=> 3-Deoxy-D-manno-octulosonate 8-phosphate. 3-Deoxy-D-manno-octulosonate 8-phosphate + Orthophosphate <=> Phosphoenolpyruvate + D-Arabinose 5-phosphate + H2O (R03254, EC 2.5.1.55). Catalysed by 2-dehydro-3-deoxyphosphooctonate aldolase (KDO 8-P synthase): BWR19_02500.
3. 3-Deoxy-D-manno-octulosonate 8-phosphate <=> 3-Deoxy-D-manno-octulosonate. 3-Deoxy-D-manno-octulosonate 8-phosphate + H2O <=> 3-Deoxy-D-manno-octulosonate + Orthophosphate (R03350, EC 3.1.3.45). Catalysed by 3-deoxy-D-manno-octulosonate 8-phosphate phosphatase (KDO 8-P phosphatase): BWR19_12335.
4. 3-Deoxy-D-manno-octulosonate <=> CMP-3-deoxy-D-manno-octulosonate. CTP + 3-Deoxy-D-manno-octulosonate <=> Diphosphate + CMP-3-deoxy-D-manno-octulosonate (R03351, EC 2.7.7.38). Catalysed by 3-deoxy-manno-octulosonate cytidylyltransferase (CMP-KDO synthetase): BWR19_12035.

## Reaction sequence 38 (genes listed for only part of it)
1. L-Histidine <=> Urocanate. L-Histidine <=> Urocanate + Ammonia (R01168, EC 4.3.1.3). Catalysed by histidine ammonia-lyase: BWR19_07090.
2. Urocanate <=> 4-Imidazolone-5-propanoate. 4-Imidazolone-5-propanoate <=> Urocanate + H2O (R02914, EC 4.2.1.49). Catalysed by urocanate hydratase: BWR19_07095.
3. 4-Imidazolone-5-propanoate <=> N-Formimino-L-glutamate. 4-Imidazolone-5-propanoate + H2O <=> N-Formimino-L-glutamate (R02288, EC 3.5.2.7). Catalysed by imidazolonepropionase: BWR19_07105.
4. N-Formimino-L-glutamate <=> N-Formyl-L-glutamate. Reaction R02286. No gene is listed for this step.
5. N-Formyl-L-glutamate <=> L-Glutamate. Reaction R00525. No gene is listed for this step.
* Alternative to steps 4-5: N-Formimino-L-glutamate <=> L-Glutamate. N-Formimino-L-glutamate + H2O <=> L-Glutamate + Formamide (R02285, EC 3.5.3.8). Catalysed by formiminoglutamase: BWR19_07100.

## Reaction sequence 39 (genes listed for only part of it)
1. D-Fructose 6-phosphate + D-Glyceraldehyde 3-phosphate <=> D-Erythrose 4-phosphate + D-Xylulose 5-phosphate (R01067, EC 2.2.1.1). Catalysed by transketolase: BWR19_17870.
2. D-Erythrose 4-phosphate + D-Fructose 6-phosphate <=> Sedoheptulose 7-phosphate + D-Glyceraldehyde 3-phosphate. Sedoheptulose 7-phosphate + D-Glyceraldehyde 3-phosphate <=> D-Erythrose 4-phosphate + D-Fructose 6-phosphate (R08575, EC 2.2.1.2). Catalysed by transaldolase: BWR19_05155, BWR19_13390.
3. Sedoheptulose 7-phosphate + D-Glyceraldehyde 3-phosphate <=> D-Ribose 5-phosphate + D-Xylulose 5-phosphate (R01641, EC 2.2.1.1). Catalysed by transketolase: BWR19_17870.
4. D-Xylulose 5-phosphate <=> D-Ribulose 5-phosphate. D-Ribulose 5-phosphate <=> D-Xylulose 5-phosphate (R01529, EC 5.1.3.1). Catalysed by ribulose-phosphate 3-epimerase: BWR19_13050.
5. D-Ribulose 5-phosphate <=> D-Ribose 5-phosphate. Reaction R01056. No gene is listed for this step.

## Reaction sequence 40
1. beta-D-Glucose 6-phosphate <=> D-Glucono-1,5-lactone 6-phosphate. beta-D-Glucose 6-phosphate + NADP+ <=> D-Glucono-1,5-lactone 6-phosphate + NADPH + H+ (R02736, EC 1.1.1.363, 1.1.1.49). Catalysed by glucose-6-phosphate 1-dehydrogenase: BWR19_14275.
2. D-Glucono-1,5-lactone 6-phosphate <=> 6-Phospho-D-gluconate. D-Glucono-1,5-lactone 6-phosphate + H2O <=> 6-Phospho-D-gluconate (R02035, EC 3.1.1.31). Catalysed by 6-phosphogluconolactonase: BWR19_14270.
3. 6-Phospho-D-gluconate <=> 2-Dehydro-3-deoxy-6-phospho-D-gluconate. 6-Phospho-D-gluconate <=> 2-Dehydro-3-deoxy-6-phospho-D-gluconate + H2O (R02036, EC 4.2.1.12). Catalysed by phosphogluconate dehydratase: BWR19_05280.

This pathway is Metabolic pathways - Halomonas sp. 1513.
KEGG pathway halo01100
